Fructose and mannose metabolism in Lacticaseibacillus casei 12A
Subsystem of Lactobacillus casei 12A (Tjmoutinho/Lactobacillus), a genome-scale metabolic model of Lacticaseibacillus casei 12A. It holds 7 reactions and 12 genes.
The model file names no subsystems; reactions are grouped by the subsystem or pathway that their identifiers have in BiGG, VMH, KEGG or MetaCyc, so a group may be only a fragment of its pathway.

reaction | equation | compartment | EC | gene rule | PMID
rxn03886_c: D-sorbitol-6-phosphate:NAD 2-oxidoreductase | NAD + Sorbitol 6-phosphate <=> NADH + H+ + D-fructose-6-phosphate | cytosol | 1.1.1.140 | 1051650_._4_._peg_._272 or 1051650_._4_._peg_._272 | -
rxn02262_c: ATP:6-deoxy-L-galactose 1-phosphotransferase | ATP + L-Fucose <=> ADP + H+ + L-Fucose 1-phosphate | cytosol | 2.7.1.52 | 1051650_._4_._peg_._1289 | -
rxn00627_c: ATP:D-fructose 1-phosphotransferase | ATP + D-Fructose <=> ADP + H+ + D-fructose-1-phosphate | cytosol | 2.7.1.3 | 1051650_._4_._peg_._1761 | -
rxn01492_c: ATP:D-fructose-1-phosphate 6-phosphotransferase | ATP + D-fructose-1-phosphate <=> ADP + H+ + D-fructose-1,6-bisphosphate | cytosol | 2.7.1.56 | ((1051650_._4_._peg_._2555 or 1051650_._4_._peg_._271 or 1051650_._4_._peg_._551) and 1051650_._4_._peg_._1289) or 1051650_._4_._peg_._539 | -
rxn01870_c: D-Fructose 1-phosphate D-glyceraldehyde-3-phosphate-lyase | D-fructose-1-phosphate <=> Glycerone-phosphate + D-Glyceraldehyde | cytosol | 4.1.2.13 | 1051650_._4_._peg_._143 or 1051650_._4_._peg_._212 or 1051650_._4_._peg_._422 | -
rxn01621_c: L-Rhamnulose-1-phosphate lactaldehyde-lyase | L-Rhamnulose 1-phosphate <=> Glycerone-phosphate + L-Lactaldehyde | cytosol | 4.1.2.19 | 1051650_._4_._peg_._152 | -
rxn01329_c: D-Mannose 6-phosphate 1,6-phosphomutase | D-mannose-6-phosphate <=> D-Mannose1-phosphate | cytosol | 5.4.2.8 | 1051650_._4_._peg_._772 | -

Genes: 1051650_._4_._peg_._2555, 1051650_._4_._peg_._271, 1051650_._4_._peg_._551, 1051650_._4_._peg_._1289, 1051650_._4_._peg_._539, 1051650_._4_._peg_._272, 1051650_._4_._peg_._1761, 1051650_._4_._peg_._143, 1051650_._4_._peg_._212, 1051650_._4_._peg_._422, 1051650_._4_._peg_._152, 1051650_._4_._peg_._772